pyruvate fermentation to butanoate in an organism or community that the file does not name
Subsystem of CC (cumbof/muODE), a genome-scale metabolic model of an organism or community that the file does not name. It holds 49 reactions and 8 genes.

1. Succinyl-CoA:acetyl-CoA C-acyltransferase, EC 2.3.1.16, 2.3.1.9
   CoA + 3-Oxoadipyl-CoA => Acetyl-CoA + Succinyl-CoA  (cytosol)
   Genes: CP102277_1_854 or CP102277_1_857

2. Acetyl-CoA:acetyl-CoA C-acetyltransferase, EC 2.3.1.16, 2.3.1.9
   2 Acetyl-CoA <=> CoA + Acetoacetyl-CoA  (cytosol)
   Genes: CP102277_1_854 or CP102277_1_857

3. (S)-3-Hydroxybutanoyl-CoA:NAD+ oxidoreductase, EC 1.1.1.35
   NAD + (S)-3-Hydroxybutyryl-CoA <=> H+ + NADH + Acetoacetyl-CoA  (cytosol)
   Genes: CP102277_1_859

4. acetyl-CoA:propanoyl-CoA 2-C-acetyltransferase, EC 2.3.1.16, 2.3.1.9
   Acetyl-CoA + Propionyl-CoA <=> CoA + 2-Methylacetoacetyl-CoA  (cytosol)
   Genes: CP102277_1_854 or CP102277_1_857

5. butanoyl-CoA:acetyl-CoA C-butanoyltransferase, EC 2.3.1.16, 2.3.1.9
   Acetyl-CoA + Butyryl-CoA <=> CoA + 3-Oxohexanoyl-CoA  (cytosol)
   Genes: CP102277_1_854 or CP102277_1_857

6. (S)-Hydroxyhexanoyl-CoA:NAD+ oxidoreductase, EC 1.1.1.35
   NAD + (S)-Hydroxyhexanoyl-CoA <=> H+ + NADH + 3-Oxohexanoyl-CoA  (cytosol)
   Genes: CP102277_1_859

7. Octanoyl-CoA:acetyl-CoA C-acyltransferase, EC 2.3.1.16, 2.3.1.9
   Acetyl-CoA + Octanoyl-CoA <=> CoA + 3-Oxodecanoyl-CoA  (cytosol)
   Genes: CP102277_1_854 or CP102277_1_857

8. (S)-Hydroxydecanoyl-CoA:NAD+ oxidoreductase, EC 1.1.1.35
   NAD + (S)-Hydroxydecanoyl-CoA <=> H+ + NADH + 3-Oxodecanoyl-CoA  (cytosol)
   Genes: CP102277_1_859

9. myristoyl-CoA:acetylCoA C-myristoyltransferase, EC 2.3.1.16, 2.3.1.9
   Acetyl-CoA + Myristoyl-CoA <=> CoA + 3-Oxopalmitoyl-CoA  (cytosol)
   Genes: CP102277_1_854 or CP102277_1_857

10. (S)-3-Hydroxyhexadecanoyl-CoA:NAD+ oxidoreductase, EC 1.1.1.35
   NAD + (S)-3-Hydroxyhexadecanoyl-CoA <=> H+ + NADH + 3-Oxopalmitoyl-CoA  (cytosol)
   Genes: CP102277_1_859

11. Decanoyl-CoA:acetyl-CoA C-acyltransferase, EC 2.3.1.16, 2.3.1.9
   Acetyl-CoA + Decanoyl-CoA <=> CoA + 3-Oxododecanoyl-CoA  (cytosol)
   Genes: CP102277_1_854 or CP102277_1_857

12. (S)-3-Hydroxydodecanoyl-CoA:NAD+ oxidoreductase, EC 1.1.1.35
   NAD + (S)-3-Hydroxydodecanoyl-CoA <=> H+ + NADH + 3-Oxododecanoyl-CoA  (cytosol)
   Genes: CP102277_1_859

13. Hexanoyl-CoA:acetyl-CoA C-acyltransferase, EC 2.3.1.16, 2.3.1.9
   Acetyl-CoA + Hexanoyl-CoA <=> CoA + 3-Oxooctanoyl-CoA  (cytosol)
   Genes: CP102277_1_854 or CP102277_1_857

14. (S)-Hydroxyoctanoyl-CoA:NAD+ oxidoreductase, EC 1.1.1.35
   NAD + (S)-Hydroxyoctanoyl-CoA <=> H+ + NADH + 3-Oxooctanoyl-CoA  (cytosol)
   Genes: CP102277_1_859

15. rxn03796, EC 2.3.1.16, 2.3.1.9
   CoA + Benzoyl acetyl-CoA <=> H+ + Acetyl-CoA + Benzoyl-CoA  (cytosol)
   Genes: CP102277_1_854 or CP102277_1_857

16. Acyl-CoA:acetyl-CoA C-acyltransferase, EC 2.3.1.16, 2.3.1.9
   Acetyl-CoA + Acyl-CoA <=> CoA + 3-Oxoacyl-CoA  (cytosol)
   Genes: CP102277_1_854 or CP102277_1_857

17. (3S)-3-Hydroxyacyl-CoA:NAD+ oxidoreductase, EC 1.1.1.35
   NAD + (S)-3-Hydroxyacyl-CoA <=> H+ + NADH + 3-Oxoacyl-CoA  (cytosol)
   Genes: CP102277_1_859

18. pyruvate ferredoxin oxidoreductase, EC 1.2.7.1
   H+ + CO2 + Acetyl-CoA + 2 Reducedferredoxin <=> Pyruvate + CoA + 2 Oxidizedferredoxin  (cytosol)

19. PDH2, EC 1.2.7.1
   2 H+ + Pyruvate + FMN + CoA => CO2 + Acetyl-CoA + FMNH2  (cytosol)

20. Lauroyl-CoA:acetyl-CoA C-acyltransferase, EC 2.3.1.16, 2.3.1.9
   Acetyl-CoA + Lauroyl-CoA <=> CoA + 3-Oxotetradecanoyl-CoA  (cytosol)
   Genes: CP102277_1_854 or CP102277_1_857

21. (S)-3-Hydroxytetradecanoyl-CoA:NAD+ oxidoreductase, EC 1.1.1.35
   H+ + NADH + 3-Oxotetradecanoyl-CoA => NAD + (S)-3-Hydroxytetradecanoyl-CoA  (cytosol)
   Genes: CP102277_1_859

22. rxn07681, EC 2.3.1.16, 2.3.1.9
   Acetyl-CoA + OPC6-CoA <=> CoA + 3-Oxo-OPC8-CoA  (cytosol)
   Genes: CP102277_1_854 or CP102277_1_857

23. rxn07680, EC 1.1.1.35
   NAD + 3-Hydroxy-OPC8-CoA <=> H+ + NADH + 3-Oxo-OPC8-CoA  (cytosol)
   Genes: CP102277_1_859

24. rxn07685, EC 2.3.1.16, 2.3.1.9
   Acetyl-CoA + OPC4-CoA <=> CoA + 3-Oxo-OPC6-CoA  (cytosol)
   Genes: CP102277_1_854 or CP102277_1_857

25. rxn07684, EC 1.1.1.35
   NAD + 3-Hydroxy-OPC6-CoA <=> H+ + NADH + 3-Oxo-OPC6-CoA  (cytosol)
   Genes: CP102277_1_859

26. rxn07689, EC 2.3.1.16, 2.3.1.9
   Acetyl-CoA + (+)-7-Isojasmonic acid CoA <=> CoA + 3-Oxo-OPC4-CoA  (cytosol)
   Genes: CP102277_1_854 or CP102277_1_857

27. rxn07688, EC 1.1.1.35
   NAD + 3-Hydroxy-OPC4-CoA <=> H+ + NADH + 3-Oxo-OPC4-CoA  (cytosol)
   Genes: CP102277_1_859

28. rxn07727, EC 2.3.1.16, 2.3.1.9
   Acetyl-CoA + (4Z,7Z,10Z,13Z,16Z,19Z)-Docosahexaenoyl-CoA <=> CoA + (6Z,9Z,12Z,15Z,18Z,21Z)-3-Oxotetracosahexa-6,9,12,15,18,21-enoyl-CoA  (cytosol)
   Genes: CP102277_1_854 or CP102277_1_857

29. rxn07743, EC 2.3.1.16, 2.3.1.9
   Acetyl-CoA + (4Z,7Z,10Z,13Z,16Z)-Docosapentaenoyl-CoA <=> CoA + (6Z,9Z,12Z,15Z,18Z)-3-Oxotetracosapenta-6,9,12,15,18-enoyl-CoA  (cytosol)
   Genes: CP102277_1_854 or CP102277_1_857

30. 7-methyl-3-oxo-6-octenoyl-CoA:acetyl-CoA C-acyltransferase, EC 2.3.1.16, 2.3.1.9
   CoA + 7-Methyl-3-oxo-6-octenoyl-CoA <=> Acetyl-CoA + 5-Methylhex-4-enoyl-CoA  (cytosol)
   Genes: CP102277_1_854 or CP102277_1_857

31. 3-methylcrotonyl-CoA:acetyl-CoA C-acyltransferase, EC 2.3.1.16, 2.3.1.9
   CoA + 5-Methyl-3-oxo-4-hexenoyl-CoA <=> H+ + Acetyl-CoA + Dimethylacryloyl-CoA  (cytosol)
   Genes: CP102277_1_854 or CP102277_1_857

32. 2-oxobutanoate:ferredoxin 2-oxidoreductase (CoA-propionylating), EC 1.2.7.1
   CoA + 2-Oxobutyrate + 2 Oxidizedferredoxin => H+ + CO2 + Propionyl-CoA + 2 Reducedferredoxin  (cytosol)

33. Butyryl-CoA dehydrogenase (Etf complex), EC 1.3.1.109
   2 NADH + Crotonyl-CoA + 2 Oxidizedferredoxin => 2 NAD + Butyryl-CoA + 2 Reducedferredoxin  (cytosol)
   Genes: CP102277_1_861 or CP102277_1_862

34. butanoyl-CoA:phosphate butanoyltransferase, EC 2.3.1.19
   Phosphate + Butyryl-CoA <=> CoA + Butanoylphosphate  (cytosol)
   Genes: CP102277_1_856

35. ATP:butanoate 1-phosphotransferase, EC 2.7.2.7, 2.7.2.1, 2.7.2.15, 2.7.2.14
   ATP + Butyrate <=> ADP + Butanoylphosphate  (cytosol)
   Genes: CP102277_1_855

36. (S)-3-Hydroxybutanoyl-CoA hydro-lyase, EC 4.2.1.150
   (S)-3-Hydroxybutyryl-CoA <=> H2O + Crotonyl-CoA  (cytosol)
   Genes: CP102277_1_858

37. (3R)-3-Hydroxybutanoyl-CoA hydro-lyase, EC 4.2.1.150
   (R)-3-Hydroxybutanoyl-CoA <=> H2O + Crotonyl-CoA  (cytosol)
   Genes: CP102277_1_858

38. rxn03874, EC 4.2.1.150
   H2O + H+ + Crotonyl-CoA <=> 3-Hydroxybutanoyl-CoA  (cytosol)
   Genes: CP102277_1_858

39. ATP:branched-chain-fatty-acid 1-phosphotransferase, EC 2.7.2.7, 2.7.2.1, 2.7.2.15, 2.7.2.14
   H+ + ATP + Isobutyrate <=> ADP + 2-Methylpropionyl phosphate  (cytosol)
   Genes: CP102277_1_855

40. 3alpha,7alpha,24-trihydroxy-5beta-cholestanoyl-CoA:NAD+ oxidoreductase, EC 1.1.1.35
   NAD + 3alpha,7alpha,24-Trihydroxy-5beta-cholestanoyl-CoA <=> H+ + NADH + 3alpha,7alpha-Dihydroxy-5beta-24-oxocholestanoyl-CoA  (cytosol)
   Genes: CP102277_1_859

41. acetyl-CoA C-acyltransferase, putative / 3-ketoacyl-CoA thiolase, putative, EC 2.3.1.16, 2.3.1.9
   CoA + 3alpha,7alpha-Dihydroxy-5beta-24-oxocholestanoyl-CoA => Propionyl-CoA + Chenodeoxyglycocholoyl-CoA  (cytosol)
   Genes: CP102277_1_854 or CP102277_1_857

42. 3alpha,7alpha,12alpha,24-tetrahydroxy-5beta-cholestanoyl-CoA:NAD+ oxidoreductase, EC 1.1.1.35
   NAD + 3alpha,7alpha,12alpha,24-Tetrahydroxy-5beta-cholestanoyl-CoA <=> H+ + NADH + 3alpha,7alpha,12alpha-Trihydroxy-5beta-24-oxocholestanoyl-CoA  (cytosol)
   Genes: CP102277_1_859

43. 3alpha,7alpha,12alpha,24-tetrahydroxy-5beta-cholestanoyl-CoA:NAD+ oxidoreductase, EC 1.1.1.35
   NAD + (24R,25R)-3alpha,7alpha,12alpha,24-Tetrahydroxy-5beta-cholestan-26- oyl-CoA <=> H+ + NADH + 3alpha,7alpha,12alpha-Trihydroxy-5beta-24-oxocholestanoyl-CoA  (cytosol)
   Genes: CP102277_1_859

44. (3S)-3-Hydroxyacyl-CoA:NAD+ oxidoreductase, EC 1.1.1.35
   NAD + (Hydroxymethylphenyl)succinyl-CoA <=> H+ + NADH + Benzoylsuccinyl-CoA  (cytosol)
   Genes: CP102277_1_859

45. (S)-3-hydroxyacyl-CoA:NAD+ oxidoreductase, EC 1.1.1.35
   H+ + NADH + 3-Oxoadipyl-CoA => NAD + (3S)-3-Hydroxyadipyl-CoA  (cytosol)
   Genes: CP102277_1_859

46. 3-hydroxy-5-methylhex-4-enoyl-CoA:NAD+ oxidoreductase, EC 1.1.1.35
   NAD + 3-Hydroxy-5-methylhex-4-enoyl-CoA <=> H+ + NADH + 5-Methyl-3-oxo-4-hexenoyl-CoA  (cytosol)
   Genes: CP102277_1_859

47. 3-hydroxyacyl-CoA dehydrogenase (3-oxooctadecanoyl-CoA), EC 1.1.1.35
   NAD + (S)-3-Hydroxyoctadecanoyl-CoA => H+ + NADH + 3-Oxostearoyl-CoA  (cytosol)
   Genes: CP102277_1_859

48. 3-ketoacyl-CoA thiolase, EC 2.3.1.16, 2.3.1.9
   CoA + 3-Oxostearoyl-CoA => H+ + Acetyl-CoA + Palmitoyl-CoA  (cytosol)
   Genes: CP102277_1_854 or CP102277_1_857

49. 3-Hydroxy-2-methylpropanoate:NAD+ oxidoreductase, EC 1.1.1.35
   NAD + (2R)-3-hydroxy-2-methylpropanoate <=> H+ + NADH + (2S)-2-methyl-3-oxopropanoate  (cytosol)
   Genes: CP102277_1_859

Genes: CP102277_1_854, CP102277_1_857, CP102277_1_856, CP102277_1_855, CP102277_1_859, CP102277_1_858, CP102277_1_861, CP102277_1_862